AGORA 1.03 Corynebacterium striatum ATCC 6940: Aminosugar metabolism
Organism: Corynebacterium striatum ATCC 6940
10 reactions and 10 genes.

- N,N-diacetylchitobiose + H2O <-> 2 N-acetyl-D-glucosamine in the cytosol. Hexosaminidase (EC 3.2.1.52), encoded by g.1991.peg.132.
- CDPglucose -> CDP-4-dehydro-6-deoxy-D-glucose + H2O in the cytosol. CDPglucose 4,6-hydro-lyase, encoded by g.1991.peg.1773.
- D-Fructose 6-phosphate + L-glutamine -> D-Glucosamine 6-phosphate + L-glutamate(1-) in the cytosol. Glutamine-Fructose-6-Phosphate Transaminase (EC 2.6.1.16), encoded by 525268.3.peg.89.
- N-Acetyl-D-glucosamine 1-phosphate + H+ + UTP -> Diphosphate + UDP-N-acetyl-alpha-D-glucosamine(2-) in the cytosol. UDP-N-Acetylglucosamine Diphosphorylase (EC 2.7.7.23), encoded by 525268.3.peg.1440.
- UDP-N-acetyl-alpha-D-glucosamine(2-) <-> UDP-N-acetyl-D-mannosamine in the cytosol. UDP-N-acetylglucosamine 2-epimerase (EC 5.1.3.14), encoded by g.1991.peg.2296 or g.1991.peg.2337.
- H2O + UDP-N-acetyl-alpha-D-glucosamine(2-) <-> N-acetyl-D-mannosamine + H+ + UDP in the cytosol. UDP-N-acetyl-D-glucosamine 2-epimerase (Hydrolysis) (EC 3.2.1.183, 5.1.3.14, 5.1.3.7), encoded by g.1991.peg.2296 or g.1991.peg.2337.
- UDP-N-acetyl-alpha-D-glucosamine(2-) <-> UDP-N-acetyl-D-galactosamine(2-) in the cytosol. UDP-N-Acetylglucosamine 4-Epimerase (EC 5.1.3.2, 5.1.3.7), encoded by g.1991.peg.2386.
- (R)-3-Hydroxytetradecanoyl-[acyl-carrier protein] + UDP-N-acetyl-alpha-D-glucosamine(2-) <-> acyl carrier protein + UDP-3-O-(3-hydroxytetradecanoyl)-N-acetylglucosamine in the cytosol. UDP-N-acetylglucosamine acyltransferase (EC 2.3.1.129), encoded by unknown gene.
- Phosphoenolpyruvate + UDP-N-acetyl-alpha-D-glucosamine(2-) <-> phosphate + UDP-N-acetyl-3-O-(1-carboxyvinyl)-D-glucosamine in the cytosol. UDP-N-acetylglucosamine 1-carboxyvinyltransferase (EC 2.5.1.7), encoded by g.1991.peg.1136.
- UDP-D-galactose(2-) -> UDP-D-galacto-1,4-furanose in the cytosol. UDPgalactopyranose mutase (EC 5.4.99.9), encoded by g.1991.peg.993 or g.1991.peg.205.